ketogenesis in an organism or community that the file does not name
Subsystem of azospira_genomic (mishakula-group/community_sampling), a genome-scale metabolic model of an organism or community that the file does not name. It holds 22 reactions and 6 genes.
The model file names no subsystems; reactions are grouped by the subsystem or pathway that their identifiers have in BiGG, VMH, KEGG or MetaCyc, so a group may be only a fragment of its pathway.

1. (S)-3-hydroxy-3-methylglutaryl-CoA acetoacetate-lyase (acetyl-CoA-forming), EC 4.1.3.4
   HMG-CoA0 [oryzae_c] + 0.01 oryzae_rxn00991_oryzae_c0_oryzae_c upper bound [fraction_reaction] -> Acetyl-CoA0 [oryzae_c] + Acetoacetate0 [oryzae_c]
   Genes: oryzae_NC_016616_1_1013294_1014190

2. (R)-3-Hydroxybutanoate:NAD+ oxidoreductase, EC 1.1.1.30
   NAD0 [oryzae_c] + (R)-3-Hydroxybutanoate0 [oryzae_c] + 0.01 oryzae_BDH_oryzae_c upper bound [fraction_reaction] <-> H+0 [oryzae_c] + NADH0 [oryzae_c] + Acetoacetate0 [oryzae_c] + 0.01 oryzae_BDH_oryzae_c lower bound [fraction_reaction]
   Genes: oryzae_NC_016616_1_2467816_2468583

3. R05506, EC 2.3.1.16
   CoA0 [oryzae_c] + Benzoyl acetyl-CoA0 [oryzae_c] + 0.01 oryzae_rxn03796_oryzae_c0_oryzae_c upper bound [fraction_reaction] <-> H+0 [oryzae_c] + Acetyl-CoA0 [oryzae_c] + Benzoyl-CoA0 [oryzae_c] + 0.01 oryzae_rxn03796_oryzae_c0_oryzae_c lower bound [fraction_reaction]
   Genes: oryzae_NC_016616_1_331042_329777

4. Acetyl-CoA:acetyl-CoA C-acetyltransferase, EC 2.3.1.9, 2.3.1.16
   2 Acetyl-CoA0 [oryzae_c] + 0.01 oryzae_ACACT1_oryzae_c upper bound [fraction_reaction] <-> CoA0 [oryzae_c] + Acetoacetyl-CoA0 [oryzae_c] + 0.01 oryzae_ACACT1_oryzae_c lower bound [fraction_reaction]
   Genes: oryzae_NC_016616_1_1002379_1003551 or oryzae_NC_016616_1_319623_318427 or oryzae_NC_016616_1_331042_329777 or oryzae_NC_016616_1_3484069_3482900

5. Succinyl-CoA:acetyl-CoA C-acyltransferase, EC 2.3.1.16
   CoA0 [oryzae_c] + 3-Oxoadipyl-CoA0 [oryzae_c] + 0.01 oryzae__3OXCOAT_oryzae_c lower bound [fraction_reaction] -> Acetyl-CoA0 [oryzae_c] + Succinyl-CoA0 [oryzae_c]
   Genes: oryzae_NC_016616_1_331042_329777

6. acetyl-CoA:propanoyl-CoA 2-C-acetyltransferase, EC 2.3.1.16
   Acetyl-CoA0 [oryzae_c] + Propionyl-CoA0 [oryzae_c] + 0.01 oryzae_ACACT10m_oryzae_c upper bound [fraction_reaction] <-> CoA0 [oryzae_c] + 2-Methylacetoacetyl-CoA0 [oryzae_c] + 0.01 oryzae_ACACT10m_oryzae_c lower bound [fraction_reaction]
   Genes: oryzae_NC_016616_1_331042_329777

7. butanoyl-CoA:acetyl-CoA C-butanoyltransferase, EC 2.3.1.16
   Acetyl-CoA0 [oryzae_c] + Butyryl-CoA0 [oryzae_c] + 0.01 oryzae_ACACT2_oryzae_c upper bound [fraction_reaction] <-> CoA0 [oryzae_c] + 3-Oxohexanoyl-CoA0 [oryzae_c] + 0.01 oryzae_ACACT2_oryzae_c lower bound [fraction_reaction]
   Genes: oryzae_NC_016616_1_331042_329777

8. Octanoyl-CoA:acetyl-CoA C-acyltransferase, EC 2.3.1.16
   Acetyl-CoA0 [oryzae_c] + Octanoyl-CoA0 [oryzae_c] + 0.01 oryzae_ACACT4m_oryzae_c upper bound [fraction_reaction] <-> CoA0 [oryzae_c] + 3-Oxodecanoyl-CoA0 [oryzae_c] + 0.01 oryzae_ACACT4m_oryzae_c lower bound [fraction_reaction]
   Genes: oryzae_NC_016616_1_331042_329777

9. myristoyl-CoA:acetylCoA C-myristoyltransferase, EC 2.3.1.16
   Acetyl-CoA0 [oryzae_c] + Myristoyl-CoA0 [oryzae_c] + 0.01 oryzae_ACACT7m_oryzae_c upper bound [fraction_reaction] <-> CoA0 [oryzae_c] + 3-Oxopalmitoyl-CoA0 [oryzae_c] + 0.01 oryzae_ACACT7m_oryzae_c lower bound [fraction_reaction]
   Genes: oryzae_NC_016616_1_331042_329777

10. Decanoyl-CoA:acetyl-CoA C-acyltransferase, EC 2.3.1.16
   Acetyl-CoA0 [oryzae_c] + Decanoyl-CoA0 [oryzae_c] + 0.01 oryzae_ACACT5r_1_oryzae_c upper bound [fraction_reaction] <-> CoA0 [oryzae_c] + 3-Oxododecanoyl-CoA0 [oryzae_c] + 0.01 oryzae_ACACT5r_1_oryzae_c lower bound [fraction_reaction]
   Genes: oryzae_NC_016616_1_331042_329777

11. Hexanoyl-CoA:acetyl-CoA C-acyltransferase, EC 2.3.1.16
   Acetyl-CoA0 [oryzae_c] + Hexanoyl-CoA0 [oryzae_c] + 0.01 oryzae_rxn03248_oryzae_c0_oryzae_c upper bound [fraction_reaction] <-> CoA0 [oryzae_c] + 3-Oxooctanoyl-CoA0 [oryzae_c] + 0.01 oryzae_rxn03248_oryzae_c0_oryzae_c lower bound [fraction_reaction]
   Genes: oryzae_NC_016616_1_331042_329777

12. Acyl-CoA:acetyl-CoA C-acyltransferase, EC 2.3.1.16
   Acetyl-CoA0 [oryzae_c] + Acyl-CoA0 [oryzae_c] + 0.01 oryzae_KATp_oryzae_c upper bound [fraction_reaction] <-> CoA0 [oryzae_c] + 3-Oxoacyl-CoA0 [oryzae_c] + 0.01 oryzae_KATp_oryzae_c lower bound [fraction_reaction]
   Genes: oryzae_NC_016616_1_331042_329777

13. Lauroyl-CoA:acetyl-CoA C-acyltransferase, EC 2.3.1.16
   Acetyl-CoA0 [oryzae_c] + Lauroyl-CoA0 [oryzae_c] + 0.01 oryzae_ACACT6m_oryzae_c upper bound [fraction_reaction] <-> CoA0 [oryzae_c] + 3-Oxotetradecanoyl-CoA0 [oryzae_c] + 0.01 oryzae_ACACT6m_oryzae_c lower bound [fraction_reaction]
   Genes: oryzae_NC_016616_1_331042_329777

14. R07891, EC 2.3.1.16
   Acetyl-CoA0 [oryzae_c] + OPC6-CoA0 [oryzae_c] + 0.01 oryzae_rxn07681_oryzae_c0_oryzae_c upper bound [fraction_reaction] <-> CoA0 [oryzae_c] + 3-Oxo-OPC8-CoA0 [oryzae_c] + 0.01 oryzae_rxn07681_oryzae_c0_oryzae_c lower bound [fraction_reaction]
   Genes: oryzae_NC_016616_1_331042_329777

15. R07895, EC 2.3.1.16
   Acetyl-CoA0 [oryzae_c] + OPC4-CoA0 [oryzae_c] + 0.01 oryzae_rxn07685_oryzae_c0_oryzae_c upper bound [fraction_reaction] <-> CoA0 [oryzae_c] + 3-Oxo-OPC6-CoA0 [oryzae_c] + 0.01 oryzae_rxn07685_oryzae_c0_oryzae_c lower bound [fraction_reaction]
   Genes: oryzae_NC_016616_1_331042_329777

16. R07899, EC 2.3.1.16
   Acetyl-CoA0 [oryzae_c] + (+)-7-Isojasmonic acid CoA0 [oryzae_c] + 0.01 oryzae_rxn07689_oryzae_c0_oryzae_c upper bound [fraction_reaction] <-> CoA0 [oryzae_c] + 3-Oxo-OPC4-CoA0 [oryzae_c] + 0.01 oryzae_rxn07689_oryzae_c0_oryzae_c lower bound [fraction_reaction]
   Genes: oryzae_NC_016616_1_331042_329777

17. R07937, EC 2.3.1.16
   Acetyl-CoA0 [oryzae_c] + (4Z,7Z,10Z,13Z,16Z,19Z)-Docosahexaenoyl-CoA0 [oryzae_c] + 0.01 oryzae_rxn07727_oryzae_c0_oryzae_c upper bound [fraction_reaction] <-> CoA0 [oryzae_c] + (6Z,9Z,12Z,15Z,18Z,21Z)-3-Oxotetracosahexa-6,9,12,15,18,21-enoyl-CoA0 [oryzae_c] + 0.01 oryzae_rxn07727_oryzae_c0_oryzae_c lower bound [fraction_reaction]
   Genes: oryzae_NC_016616_1_331042_329777

18. R07953, EC 2.3.1.16
   Acetyl-CoA0 [oryzae_c] + (4Z,7Z,10Z,13Z,16Z)-Docosapentaenoyl-CoA0 [oryzae_c] + 0.01 oryzae_rxn07743_oryzae_c0_oryzae_c upper bound [fraction_reaction] <-> CoA0 [oryzae_c] + (6Z,9Z,12Z,15Z,18Z)-3-Oxotetracosapenta-6,9,12,15,18-enoyl-CoA0 [oryzae_c] + 0.01 oryzae_rxn07743_oryzae_c0_oryzae_c lower bound [fraction_reaction]
   Genes: oryzae_NC_016616_1_331042_329777

19. 7-methyl-3-oxo-6-octenoyl-CoA:acetyl-CoA C-acyltransferase, EC 2.3.1.16
   CoA0 [oryzae_c] + 7-Methyl-3-oxo-6-octenoyl-CoA0 [oryzae_c] + 0.01 oryzae_rxn07880_oryzae_c0_oryzae_c upper bound [fraction_reaction] <-> Acetyl-CoA0 [oryzae_c] + 5-Methylhex-4-enoyl-CoA0 [oryzae_c] + 0.01 oryzae_rxn07880_oryzae_c0_oryzae_c lower bound [fraction_reaction]
   Genes: oryzae_NC_016616_1_331042_329777

20. 3-methylcrotonyl-CoA:acetyl-CoA C-acyltransferase, EC 2.3.1.16
   CoA0 [oryzae_c] + 5-Methyl-3-oxo-4-hexenoyl-CoA0 [oryzae_c] + 0.01 oryzae_rxn07884_oryzae_c0_oryzae_c upper bound [fraction_reaction] <-> H+0 [oryzae_c] + Acetyl-CoA0 [oryzae_c] + Dimethylacryloyl-CoA0 [oryzae_c] + 0.01 oryzae_rxn07884_oryzae_c0_oryzae_c lower bound [fraction_reaction]
   Genes: oryzae_NC_016616_1_331042_329777

21. 3-ketoacyl-CoA thiolase, EC 2.3.1.16
   CoA0 [oryzae_c] + 3-Oxostearoyl-CoA0 [oryzae_c] + 0.01 oryzae_rxn08767_oryzae_c0_oryzae_c upper bound [fraction_reaction] -> H+0 [oryzae_c] + Acetyl-CoA0 [oryzae_c] + Palmitoyl-CoA0 [oryzae_c]
   Genes: oryzae_NC_016616_1_331042_329777

22. 3-hydroxy-3-(4-methylpent-3-en-1-yl)glutaryl-CoA acetate-lyase (7-methyl-3-oxooct-6-enoyl-CoA-forming), EC 4.1.3.4
   3-Hydroxy-3-(4-methylpent-3-en-1-yl)glutaryl-CoA0 [oryzae_c] + 0.01 oryzae_rxn07879_oryzae_c0_oryzae_c upper bound [fraction_reaction] <-> Acetate0 [oryzae_c] + 7-Methyl-3-oxo-6-octenoyl-CoA0 [oryzae_c] + 0.01 oryzae_rxn07879_oryzae_c0_oryzae_c lower bound [fraction_reaction]
   Genes: oryzae_NC_016616_1_1013294_1014190